Path2Models BMID000000141442: Histidine metabolism
Organism: Mycobacterium vanbaalenii (strain DSM 7251 / PYR-1)
19 reactions and 40 genes.
The model assigns no subsystems; reactions are grouped by the KEGG pathway of their KEGG reaction, so a group may be only a fragment of its pathway. Arrows are two-way because the pipeline did not curate directions.

reaction | equation | compartment | EC | gene rule | PMID
N-Methylhistamine:oxygen oxidoreductase (deaminating) (copper-containing) | H2O + N(tele)-methylhistaminium + dioxygen <=> NH4(+) + hydrogen peroxide + 1-methylimidazole-4-acetaldehyde | intracellular | 1.4.3.4 | Mvan_1178 or Mvan_1866 or Mvan_5578 | -
L-histidine ammonia-lyase (urocanate-forming) | NH4(+) + trans-urocanate <=> L-histidine zwitterion | intracellular | 4.3.1.3 | - | -
L-histidinal:NAD+ oxidoreductase | H2O + L-histidinal + NAD(+) <=> 2 H(+) + NADH(2-) + L-histidine zwitterion | intracellular | 1.1.1.23 | Mvan_2804 or MetaCyc_GIWR_2822_MONOMER | -
S-adenosyl-L-methionine:L-histidine N-methyltransferase | H(+) + S-adenosyl-L-homocysteine + N(pros)-methyl-L-histidine <=> L-histidine zwitterion + S-adenosyl-L-methionine | intracellular | 2.1.1.- | Mvan_0154 or Mvan_0241 or Mvan_0663 or Mvan_1552 or Mvan_2475 | -
Imidazole acetaldehyde:NAD+ oxidoreductase | 2 H(+) + NADH(2-) + imidazole-4-acetate <=> imidazole-4-acetaldehyde + H2O + NAD(+) | intracellular | 1.2.1.3 | Mvan_0105 or Mvan_1328 or Mvan_1468 or Mvan_1643 or Mvan_1856 or Mvan_4953 or Mvan_5157 or MetaCyc_GIWR_490_MONOMER or MetaCyc_GIWR_1337_MONOMER or MetaCyc_GIWR_1477_MONOMER | -
L-Histidinol:NAD+ oxidoreductase | H(+) + NADH(2-) + L-histidinal <=> L-histidinol(1+) + NAD(+) | intracellular | 1.1.1.23 | Mvan_2804 or MetaCyc_GIWR_2822_MONOMER | -
L-Histidinol-phosphate phosphohydrolase | L-histidinol(1+) + phosphate <=> L-histidinol phosphate(1-) + H2O | intracellular | 3.1.3.15 | Mvan_1908 or MetaCyc_GIWR_2824_MONOMER | -
5-Amino-2-oxopentanoate:2-oxoglutarate aminotransferase | 3-(imidazol-4-yl)-2-oxopropyl phosphate(2-) + L-glutamate <=> L-histidinol phosphate(1-) + 2-oxoglutarate | intracellular | 2.6.1.9 | Mvan_1355 or Mvan_2805 or Mvan_5611 or MetaCyc_GIWR_2823_MONOMER | -
R00270 | H(+) + H2O + 4-oxoglutaramate <=> H(+) + NH4(+) + 2-oxoglutarate | intracellular | - | - | -
1-(5-phospho-D-ribosyl)-ATP:diphosphate phospho-alpha-D-ribosyl-transferase | ATP + 5-phosphoribosyl diphosphate <=> diphosphate(3-) + 1-(5-phospho-D-ribosyl)-ATP | intracellular | 2.4.2.17 | Mvan_3470 or MetaCyc_GIWR_3495_MONOMER | -
Phosphoribosyl-ATP pyrophosphohydrolase | H(+) + diphosphate(3-) + 1-(5-phosphoribosyl)-5'-AMP <=> 1-(5-phospho-D-ribosyl)-ATP + H2O | intracellular | 3.6.1.31 | Mvan_3471 or MetaCyc_GIWR_3496_MONOMER | -
D-erythro-1-(Imidazol-4-yl)glycerol 3-phosphate hydro-lyase | 3-(imidazol-4-yl)-2-oxopropyl phosphate(2-) + H2O <=> D-erythro-1-(imidazol-4-yl)glycerol 3-phosphate(2-) | intracellular | 4.2.1.19 | Mvan_2806 or MetaCyc_GIWR_2824_MONOMER | -
R04558 | H(+) + D-erythro-1-(imidazol-4-yl)glycerol 3-phosphate(2-) + 5-amino-1-(5-phospho-D-ribosyl)imidazole-4-carboxamide(2-) + L-glutamate <=> 5-[(5-phospho-1-deoxy-D-ribulos-1-ylimino)methylamino]-1-(5-phospho-D-ribosyl)imidazole-4-carboxamide + L-glutamine zwitterion | intracellular | 2.4.2.-, 4.1.3.- | Mvan_2810 or Mvan_2807 or MetaCyc_GIWR_2825_MONOMER or MetaCyc_GIWR_2828_MONOMER | -
N-(5'-Phospho-D-ribosylformimino)-5-amino-1- (5''-phospho-D-ribosyl)-4-imidazolecarboxamide ketol-isomerase | 1-(5-phospho-D-ribosyl)-5-[(5-phospho-D-ribosylamino)methylideneamino]imidazole-4-carboxamide(4-) <=> 5-[(5-phospho-1-deoxy-D-ribulos-1-ylimino)methylamino]-1-(5-phospho-D-ribosyl)imidazole-4-carboxamide | intracellular | 5.3.1.16 | Mvan_2808 or MetaCyc_GIWR_2826_MONOMER | -
1-(5-phospho-D-ribosyl)-AMP 1,6-hydrolase | 1-(5-phospho-D-ribosyl)-5-[(5-phospho-D-ribosylamino)methylideneamino]imidazole-4-carboxamide(4-) <=> 1-(5-phosphoribosyl)-5'-AMP + H2O | intracellular | 3.5.4.19 | Mvan_2811 or MetaCyc_GIWR_2829_MONOMER | -
4-imidazolone-5-propanoate amidohydrolase | H(+) + H2O + 4-Imidazolone-5-propanoate <=> H(+) + N-formimidoyl-L-glutamate(1-) | intracellular | 3.5.2.7 | - | -
N-Formimino-L-glutamate formiminohydrolase | H2O + N-formimidoyl-L-glutamate(1-) <=> formamide + L-glutamate | intracellular | 3.5.3.8 | MetaCyc_GIWR_819_MONOMER | -
4,5-Dihydro-4-oxo-5-imidazolepropanoate hydro-lyase | H(+) + 4-Imidazolone-5-propanoate <=> H(+) + H2O + trans-urocanate | intracellular | 4.2.1.49 | - | -
R04282 | H(+) + H2O + 4-Imidazolone-5-propanoate <=> H(+) + formyl-isoglutamine | intracellular | - | - | -